oleandomycin activation/inactivation in an organism or community that the file does not name
Subsystem of GCA_000828055.2 (dienerlab/2026_strain_course), a genome-scale metabolic model of an organism or community that the file does not name. It holds 3 reactions and 18 genes.

1. ATP phosphohydrolase (protein-secreting) (rxn00062_c0), EC 7.6.2.2
   H2O + ATP => Phosphate + H+ + ADP  (cytosol)
   Genes: CP010523_2_5075 or CP010523_2_1892 or CP010523_2_2116 or CP010523_2_2295 or CP010523_2_299 or CP010523_2_3072 or CP010523_2_3243 or CP010523_2_3488 or CP010523_2_3606 or CP010523_2_3956 or CP010523_2_3970 or CP010523_2_3971 or CP010523_2_4566 or CP010523_2_4782 or CP010523_2_4816 or CP010523_2_5084 or CP010523_2_853

2. xenobiotic-transporting ATPase (rxn05641_c0), EC 7.6.2.2
   H2O [cytosol] + ATP [cytosol] + Puromycin [cytosol] => Phosphate [cytosol] + H+ [cytosol] + ADP [cytosol] + Puromycin [extracellular space]
   Genes: CP010523_2_3432 or CP010523_2_3970 or CP010523_2_3971

3. Clavulanate-exporting ATPase (rxn18865_c0), EC 7.6.2.2
   H2O [cytosol] + ATP [cytosol] + Clavulanate [cytosol] => Phosphate [cytosol] + H+ [cytosol] + ADP [cytosol] + Clavulanate [extracellular space]
   Genes: CP010523_2_3432 or CP010523_2_3970 or CP010523_2_3971

Genes: CP010523_2_5075, CP010523_2_1892, CP010523_2_2116, CP010523_2_2295, CP010523_2_299, CP010523_2_3072, CP010523_2_3243, CP010523_2_3488, CP010523_2_3606, CP010523_2_3956, CP010523_2_3970, CP010523_2_3971, CP010523_2_4566, CP010523_2_4782, CP010523_2_4816, CP010523_2_5084, CP010523_2_853, CP010523_2_3432